Pentose and glucuronate interconversions in Sutterella wadsworthensis 3 1 45B
Subsystem of AGORA2 Sutterella wadsworthensis 3 1 45B, a genome-scale metabolic model of Sutterella wadsworthensis 3 1 45B, version 2.01. It holds 4 reactions and 7 genes.

reaction | equation | compartment | EC | gene rule | PMID
arabinose-5-phosphate isomerase | D-ribulose 5-phosphate(2-) <-> D-Arabinose 5-phosphate | cytosol | 5.3.1.13 | 742821.3.peg.103 or 742821.3.peg.407 | -
L-arabinitol:NADP oxidoreductase | L-arabinitol + NADP+ <-> L-arabinose + H+ + NADPH | cytosol | 1.1.1.21 | 742821.3.peg.1306 or 742821.3.peg.1332 | -
altronate hydrolase | D-Altronate -> 2-Dehydro-3-deoxy-D-gluconate + H2O | cytosol | 4.2.1.7 | 742821.3.peg.1176 or 742821.3.peg.2511 | -
L-ribulose-5-phosphate 3-epimerase | L-Ribulose 5-phosphate <-> L-Xylulose 5-phosphate | cytosol | 5.1.3.22, 5.-.-.- | 742821.3.1919_38.peg | -

Genes: 742821.3.peg.103, 742821.3.peg.407, 742821.3.peg.1306, 742821.3.peg.1332, 742821.3.peg.1176, 742821.3.peg.2511, 742821.3.1919_38.peg